One subsystem of Path2Models BMID000000142582, a genome-scale metabolic model of Bartonella quintana RM-11: 18 reactions and 29 genes.
The model assigns no subsystems; reactions are grouped by the KEGG pathway of their KEGG reaction, so a group may be only a fragment of its pathway. Arrows are two-way because the pipeline did not curate directions.

1. Succinate:CoA ligase (ADP-forming), EC 6.2.1.4, 6.2.1.5
   ADP + phosphate + succinyl-CoA(5-) ⇌ CoA + succinate(2-) + ATP  (intracellular)
   Genes: RM11_1238 or RM11_1239

2. Succinate:(acceptor) oxidoreductase, EC 1.3.5.1, 1.3.99.1
   H(+) + succinate(2-) + FAD ⇌ H(+) + FADH2 + fumarate(2-)  (intracellular)
   Genes: RM11_1168 or RM11_1169 or RM11_1170 or RM11_1171

3. (S)-malate hydro-lyase (fumarate-forming), EC 4.2.1.2
   H2O + fumarate(2-) ⇌ (S)-malate  (intracellular)
   Genes: RM11_0999

4. (S)-malate:NAD+ oxidoreductase, EC 1.1.1.299, 1.1.1.37, 1.1.1.38
   H(+) + NADH(2-) + oxaloacetate ⇌ NAD(+) + (S)-malate  (intracellular)
   Genes: RM11_1240

5. succinyl-CoA:malate CoA-transferase, EC 2.8.3.-
   succinyl-CoA(5-) + (S)-malate ⇌ (S)-malyl-CoA + succinate(2-)  (intracellular)
   Genes: RM11_1238 or RM11_1239

6. isocitrate hydro-lyase (cis-aconitate-forming), EC 4.2.1.3
   H2O + cis-aconitate(3-) ⇌ isocitrate(3-)  (intracellular)
   Genes: RM11_0102

7. Isocitrate:NADP+ oxidoreductase (decarboxylating), EC 1.1.1.42
   CO(2) + 2-oxoglutarate + NADPH ⇌ NADP(+) + isocitrate(3-)  (intracellular)
   Genes: RM11_0739

8. 5,10-methylenetetrahydrofolate:NADP+ oxidoreductase, EC 1.5.1.5
   (6R)-5,10-methylenetetrahydrofolate + NADP(+) ⇌ (6R)-5,10-methenyltetrahydrofolate + NADPH  (intracellular)
   Genes: RM11_0277

9. 5,10-Methenyltetrahydrofolate 5-hydrolase (decyclizing), EC 3.5.4.9, 6.3.4.3
   H2O + (6R)-5,10-methenyltetrahydrofolate ⇌ H(+) + 10-formyltetrahydrofolate(2-)  (intracellular)
   Genes: RM11_0277

10. Formate:tetrahydrofolate ligase (ADP-forming), EC 3.5.4.9, 6.3.4.3
   ATP + formate + (6S)-5,6,7,8-tetrahydrofolate ⇌ 10-formyltetrahydrofolate(2-) + ADP + phosphate  (intracellular)
   Genes: RM11_0120 or RM11_0700 or RM11_1183

11. citrate hydro-lyase (cis-aconitate-forming), EC 4.2.1.3, 4.2.1.4
   H2O + cis-aconitate(3-) ⇌ citrate  (intracellular)
   Genes: RM11_0102

12. acetyl-CoA:oxaloacetate C-acetyltransferase [(pro-S)-carboxymethyl-forming, ADP-phosphorylating], EC 2.3.3.8, 4.1.3.6
   CoA + citrate + ATP ⇌ acetyl-CoA(4-) + oxaloacetate + ADP + phosphate  (intracellular)
   Genes: RM11_0648

13. Acetate:CoA ligase (AMP-forming), EC 6.2.1.1
   diphosphate(3-) + AMP + acetyl-CoA(4-) ⇌ CoA + acetate + ATP  (intracellular)
   Genes: RM11_1134

14. Acetyl-CoA:carbon-dioxide ligase (ADP-forming), EC 6.4.1.2
   H(+) + malonyl-CoA(5-) + ADP + phosphate ⇌ acetyl-CoA(4-) + ATP + bicarbonate  (intracellular)
   Genes: RM11_0031 or RM11_0620 or RM11_0621 or RM11_1220

15. pyruvate:ferredoxin 2-oxidoreductase (CoA-acetylating), EC 1.2.7.-, 1.2.7.1
   H(+) + CO(2) + reduced ferredoxin + acetyl-CoA(4-) ⇌ CoA + oxidized ferredoxin + pyruvate  (intracellular)
   Genes: RM11_0475 or RM11_0476 or RM11_0477 or RM11_0478 or RM11_1235

16. 2-oxoglutarate:ferredoxin oxidoreductase (decarboxylating), EC 1.2.7.3
   2 H(+) + CO(2) + 2 reduced ferredoxin + succinyl-CoA(5-) ⇌ CoA + 2 oxidized ferredoxin + 2-oxoglutarate  (intracellular)
   Genes: RM11_0478 or RM11_1235 or RM11_1236 or RM11_1237

17. ATP:pyruvate,phosphate phosphotransferase, EC 2.7.9.1
   pyruvate + ATP + phosphate ⇌ H(+) + diphosphate(3-) + AMP + phosphoenolpyruvate  (intracellular)
   Genes: RM11_0361

18. ATP:pyruvate,water phosphotransferase, EC 2.7.9.2
   H2O + pyruvate + ATP ⇌ 2 H(+) + AMP + phosphoenolpyruvate + phosphate  (intracellular)
   Genes: RM11_1107

Genes: RM11_1134, RM11_1238, RM11_1239, RM11_0999, RM11_0102, RM11_1240, RM11_0739, RM11_0361, RM11_0031, RM11_0620, RM11_0621, RM11_1220, RM11_1168, RM11_1169, RM11_1170, RM11_1171, RM11_0277, RM11_0120, RM11_0700, RM11_1183, RM11_0475, RM11_0476, RM11_0477, RM11_0478, RM11_1235, RM11_0648, RM11_1107, RM11_1236, RM11_1237

Subsystem: Carbon fixation pathways in prokaryotes